One subsystem of paralleltestYl (jdtibochab/sensitivityAnalysis), a genome-scale metabolic model of Yarrowia lipolytica CLIB122: 10 reactions and 16 genes.

1. phosphoglucosamine mutase
   D-Glucosamine 1-phosphate <-> D-Glucosamine 6-phosphate  (cytosol)
   Genes: YALI0E29579g

2. glucosamine-6-phosphate deaminase
   H2O + D-Glucosamine 6-phosphate -> Ammonia + D-Fructose 6-phosphate  (cytosol)

3. glutamine-fructose-6-phosphate transaminase
   L-Glutamine + D-Fructose 6-phosphate -> L-Glutamate + D-Glucosamine 6-phosphate  (cytosol)
   Genes: YALI0B21428g

4. N-acetylglucosamine-6-phosphate synthase
   Acetyl-CoA + D-Glucosamine 6-phosphate <-> H+ + CoA + N-Acetyl-D-glucosamine 6-phosphate  (cytosol)
   Genes: YALI0D20152g

5. phosphoacetylglucosamine mutase
   N-Acetyl-D-glucosamine 6-phosphate <-> N-Acetyl-D-glucosamine 1-phosphate  (cytosol)
   Genes: YALI0E29579g

6. UDP-N-acetylglucosamine diphosphorylase
   H+ + UTP + N-Acetyl-D-glucosamine 1-phosphate <-> Diphosphate + UDP-N-acetyl-D-glucosamine  (cytosol)
   Genes: YALI0E03146g

7. chitin synthase
   UDP-N-acetyl-D-glucosamine -> H+ + UDP + Chtn c  (cytosol)
   Genes: YALI0B16324g or YALI0D25938g or YALI0D03179g or YALI0C24354g or YALI0E10417g or YALI0E22198g or YALI0F28655g

8. chitin deacetylase
   H2O [cytosol] + Chtn c [cytosol] -> H+ [cytosol] + Acetate [cytosol] + Chitosan [o]
   Genes: YALI0F30833g

9. N-Acetyl-D-glucosamine-6-phosphate amidohydrolase
   H2O + N-Acetyl-D-glucosamine 6-phosphate -> Acetate + D-Glucosamine 6-phosphate  (cytosol)
   Genes: YALI0E20163g

10. ATP:D-glucosamine 6-phosphotransferase
   ATP + D-Glucosamine -> H+ + ADP + D-Glucosamine 6-phosphate  (cytosol)
   Genes: YALI0B22308g or YALI0E15488g or YALI0E20207g

Genes: YALI0F30833g, YALI0B16324g, YALI0D25938g, YALI0D03179g, YALI0C24354g, YALI0E10417g, YALI0E22198g, YALI0F28655g, YALI0B21428g, YALI0D20152g, YALI0E29579g, YALI0E03146g, YALI0B22308g, YALI0E15488g, YALI0E20207g, YALI0E20163g

Subsystem: Amino sugar and nucleotide sugar metabolism